One subsystem of GCF_002902945.1 (allons42/eBiota), a genome-scale metabolic model of an organism or community that the file does not name: 21 reactions and 24 genes.
The model file names no subsystems; reactions are grouped by the subsystem or pathway that their identifiers have in BiGG, VMH, KEGG or MetaCyc, so a group may be only a fragment of its pathway.

1. 4 hydroxybenzoate NADPHoxygen oxidoreductase  3 hydroxylating, EC 1.14.13.33
   4-Hydroxybenzoate + H+ + Nicotinamide adenine dinucleotide phosphate - reduced + O2 → H2O + Nicotinamide adenine dinucleotide phosphate + 3,4-Dihydroxybenzoate  (cytosol)
   Genes: WP_060604080.1

2. Protocatechuate 3 4 dioxygenase, EC 1.13.11.3
   O2 + 3,4-Dihydroxybenzoate → 2 H+ + Cis,cis-Butadiene-1,2,4-tricarboxylate  (cytosol)
   Genes: WP_054933546.1 and WP_060605157.1

3. MUCCY kt, EC 5.5.1.2
   H+ + Cis,cis-Butadiene-1,2,4-tricarboxylate → 4-Carboxymuconolactone  (cytosol)
   Genes: WP_060604073.1

4. 4CMLCL kt, EC 4.1.1.44
   H+ + 4-Carboxymuconolactone → CO2 + 5-Oxo-4,5-dihydrofuran-2-acetate  (cytosol)
   Genes: WP_054932870.1

5. Mucolactone isomerase, EC 5.3.3.4
   Mucolactone ⇌ 5-Oxo-4,5-dihydrofuran-2-acetate  (cytosol)
   Genes: WP_035999743.1

6. 3-oxoadipate enol-lactone hydrolase, EC 3.1.1.24
   H2O + 5-Oxo-4,5-dihydrofuran-2-acetate → H+ + 3-Oxoadipate  (cytosol)
   Genes: WP_060604070.1

7. 3-oxoadipate CoA-transferase, EC 2.8.3.6
   Succinyl-CoA + 3-Oxoadipate → 3-Oxoadipyl-CoA + Succinate  (cytosol)
   Genes: WP_036002191.1 and WP_060604077.1

8. Benzoate 1,2-dioxygenase, EC 1.14.12.10
   H+ + Nicotinamide adenine dinucleotide - reduced + O2 + Benzoate → Nicotinamide adenine dinucleotide + Cis-1,2-Dihydroxycyclohexa-3,5-diene-1-carboxylate  (cytosol)
   Genes: (WP_054934901.1 and WP_060607304.1) or (WP_054934591.1 and WP_060601068.1 and WP_060607304.1) or (WP_054934900.1 and WP_054934901.1 and WP_060607304.1)

9. 1,2-dihydrodihydroxybenzoate dehydrogenase, EC 1.3.1.25
   Nicotinamide adenine dinucleotide + Cis-1,2-Dihydroxycyclohexa-3,5-diene-1-carboxylate → CO2 + Nicotinamide adenine dinucleotide - reduced + Catechol  (cytosol)
   Genes: WP_054934902.1

10. Catechol 1,2-dioxygenase;, EC 1.13.11.1
   O2 + Catechol → 2 H+ + Cis,cis-Muconate  (cytosol)
   Genes: WP_060604287.1

11. Muconate cycloisomerase, EC 5.5.1.1
   H+ + Cis,cis-Muconate ⇌ Mucolactone  (cytosol)
   Genes: WP_060602039.1 or WP_060604289.1

12. Feruloyl coenzyme A synthetase  AMP forming, EC 6.2.1.12
   ATP + Coenzyme A + 3,4-Dihydroxy-trans-cinnamate → AMP + Diphosphate + Caffeoyl-CoA  (cytosol)
   Genes: WP_060602130.1

13. Enoyl CoA hydratasealdolase
   H2O + Caffeoyl-CoA → Acetyl-CoA + 3,4-dihydroxybenzaldehyde  (cytosol)

14. VNDH 3
   H2O + Nicotinamide adenine dinucleotide + 3,4-dihydroxybenzaldehyde → 2 H+ + Nicotinamide adenine dinucleotide - reduced + 3,4-Dihydroxybenzoate  (cytosol)
   Genes: WP_060609916.1

15. Coniferyl alcohol dehydrogenase
   Nicotinamide adenine dinucleotide + Coniferol → H+ + Nicotinamide adenine dinucleotide - reduced + Coniferyl aldehyde  (cytosol)

16. Coniferyl aldehyde dehydrogenase, EC 1.2.1.68
   H2O + Nicotinamide adenine dinucleotide + Coniferyl aldehyde → 2 H+ + Nicotinamide adenine dinucleotide - reduced + Ferulate  (cytosol)
   Genes: WP_060599552.1

17. Feruloyl coenzyme A synthetase  AMP forming, EC 6.2.1.34
   ATP + Coenzyme A + Ferulate → AMP + Diphosphate + Feruloyl-CoA  (cytosol)
   Genes: WP_060602130.1

18. Enoyl coa hydratasealdolase, EC 4.1.2.41
   H2O + Feruloyl-CoA → Acetyl-CoA + Vanillin  (cytosol)

19. VanillinNAD oxidoreductase, EC 1.2.1.67
   H2O + Nicotinamide adenine dinucleotide + Vanillin → 2 H+ + Nicotinamide adenine dinucleotide - reduced + Vanillate  (cytosol)
   Genes: WP_060609916.1

20. Vanillateoxygen oxidoreductase  demethylating, EC 1.14.13.82
   H+ + Nicotinamide adenine dinucleotide - reduced + O2 + Vanillate → Formaldehyde + H2O + Nicotinamide adenine dinucleotide + 3,4-Dihydroxybenzoate  (cytosol)
   Genes: WP_060608838.1 and WP_060608987.1

21. Dehydroshikimate dehydratase, EC 4.2.1.118
   3-Dehydroshikimate → H2O + 3,4-Dihydroxybenzoate  (cytosol)
   Genes: WP_060600936.1

Genes: WP_036002191.1, WP_060604077.1, WP_054932870.1, WP_060604080.1, WP_054934901.1, WP_060607304.1, WP_054934591.1, WP_060601068.1, WP_054934900.1, WP_054934902.1, WP_060602130.1, WP_060604287.1, WP_060599552.1, WP_060600936.1, WP_060602039.1, WP_060604289.1, WP_060604073.1, WP_035999743.1, WP_060604070.1, WP_054933546.1, WP_060605157.1, WP_060609916.1, WP_060608838.1, WP_060608987.1

Subsystem: Aromatic Compounds Degradation, B Ketoadipate pathway